SRR9206441.asm1 (Gibbons-Lab/2021_microbiome_course_data): Valine, leucine and isoleucine degradation
Organism: an organism or community that the file does not name
8 reactions and 7 genes.
The model file names no subsystems; reactions are grouped by the subsystem or pathway that their identifiers have in BiGG, VMH, KEGG or MetaCyc, so a group may be only a fragment of its pathway.

reaction | equation | compartment | EC | gene rule | PMID
ECOAH9ir: 2 Methylprop 2 enoyl CoA  2 Methylbut 2 enoyl CoA | Trans-2-Methylbut-2-enoyl-CoA + H2O => (S)-3-Hydroxy-2-methylbutyryl-CoA | cytosol | 4.2.1.17 | k141_290_2 | -
HACD9: 3 hydroxyacyl CoA dehydrogenase  2 Methylacetoacetyl CoA | (S)-3-Hydroxy-2-methylbutyryl-CoA + NAD+ <=> 2-Methyl-3-acetoacetyl-CoA + H+ + NADH | cytosol | 1.1.1.178, 1.1.1.35 | k141_2646_4 | -
MACCOAT: 2-Methylacetyl-CoA thiolase | 2-Methyl-3-acetoacetyl-CoA + CoA => Acetyl-CoA + Propanoyl-CoA | cytosol | 2.3.1.16, 2.3.1.9 | - | -
MCCC: Methylcrotonoyl-CoA carboxylase | 3-Methylbut-2-enoyl-CoA + ATP + Bicarbonate => 3-Methylglutaconyl-CoA + ADP + H+ + Phosphate | cytosol | 6.4.1.4 | k141_2427_1 | -
MGCH: Methylglutaconyl-CoA hydratase | 3-Methylglutaconyl-CoA + H2O <=> Hydroxymethylglutaryl CoA | cytosol | 4.2.1.18 | - | -
OIVD1r: 2-oxoisovalerate dehydrogenase (acylating; 4-methyl-2-oxopentaoate) | 4-Methyl-2-oxopentanoate + CoA + NAD+ <=> CO2 + Isovaleryl-CoA + NADH | cytosol | 1.2.1.25 | k141_1037_5 or k141_43_5 or (k141_1037_5 and k141_599_1) or (k141_1394_2 and k141_599_1) or (k141_43_5 and k141_599_1) | -
OIVD2: 2-oxoisovalerate dehydrogenase (acylating; 3-methyl-2-oxobutanoate) | 3-Methyl-2-oxobutanoate + CoA + NAD+ => CO2 + Isobutyryl-CoA + NADH | cytosol | 1.2.1.25 | k141_1037_5 or k141_43_5 or (k141_1037_5 and k141_599_1) or (k141_1394_2 and k141_599_1) or (k141_43_5 and k141_599_1) | -
OIVD3: 2-oxoisovalerate dehydrogenase (acylating; 3-methyl-2-oxopentanoate) | (S)-3-Methyl-2-oxopentanoate + CoA + NAD+ => 2-Methylbutanoyl-CoA + CO2 + NADH | cytosol | 1.2.1.25 | k141_1037_5 or k141_43_5 or (k141_1037_5 and k141_599_1) or (k141_1394_2 and k141_599_1) or (k141_43_5 and k141_599_1) | -

Genes: k141_290_2, k141_2646_4, k141_2427_1, k141_1037_5, k141_43_5, k141_599_1, k141_1394_2